Triacylglycerol Degradation TG(22:1(13Z)/20:1(13Z)/16:0) (SMP0014162, PW015026)

Organism: Arabidopsis thaliana
Category: Metabolic

Description
In higher plants, the primary seed storage reserve is triacylglycerol rather than carbohydrates. Thus, triacylglycerol degradation is an important pathway from which plants obtain energy for growth. First, triacylglycerol lipase, an enzyme localized to the oil body (storage vacuole) membrane, catalyzes the conversion of a triglyceride into a 1,2-diglyceride. Second, the predicted enzyme diglyceride lipase (coloured orange in the image) is theorized to catalyze the conversion of a 1,2-diglyceride iinto a 2-acylglycerol. Third, a 2-acylglycerol is spontaneously converted into a 1-monoglyceride. Fourth, acylhydrolase catalyzes the conversion of a 1-monoglyceride into glycerol. Fifth, glycerol kinase catalyzes the conversion of glycerol into glycerol 3-phosphate. Sixth, glycerol-3-phosphate dehydrogenase (coloured dark green in the image), localized to the mitochondrial inner membrane, catalyzes the conversion of glycerol 3-phosphate into glycerone phosphate.

Reactions and transport
1. Water + TG(22:1(13Z)/20:1(13Z)/16:0) => DG(22:1(13Z)/20:1(13Z)/0:0) + Palmitic acid + Hydrogen Ion; catalysed by triacylglycerol lipase (SDP1); EC 3.1.1.3
2. Water + DG(22:1(13Z)/20:1(13Z)/0:0) => Hydrogen Ion + MG(0:0/20:1(13Z)/0:0) + Erucic acid; catalysed by diglyceride lipase (?); EC 3.1.1.34/3.1.1.79
3. MG(0:0/20:1(13Z)/0:0) => MG(20:1(13Z)/0:0/0:0); spontaneous
4. Water + MG(20:1(13Z)/0:0/0:0) => Glycerol + Paullinic acid + Hydrogen Ion; catalysed by acylhydrolase (DSEL); EC 3.1.1.23
5. Glycerol + Adenosine triphosphate <=> Adenosine diphosphate + Hydrogen Ion + Glycerol 3-phosphate; catalysed by glycerol kinase (NHO1); EC 2.7.1.30
6. Transport: Glycerol 3-phosphate [Cytosol] => Glycerol 3-phosphate [Mitochondrial Inner Membrane]; transporter: glycerol 3-phosphate transporter (?)
7. Glycerol 3-phosphate + an electron-transfer quinone => Glycerone phosphate + electron-transfer quinol; catalysed by glycerol-3-phosphate dehydrogenase (SDP6); EC 1.1.5.3

Linked pathways
diacylglycerol and triacylglycerol biosynthesis via TG(22:1(13Z)/20:1(13Z)/16:0)

Proteins
glycerol kinase (NHO1, Q9M8L4); acylhydrolase (DSEL, O49523); glycerol 3-phosphate transporter (?, Z0Z000); glycerol-3-phosphate dehydrogenase (SDP6, Q9SS48); diglyceride lipase (?, Z0Z000); triacylglycerol lipase (SDP1, Q9LZA6)

Metabolites
Adenosine diphosphate; Adenosine triphosphate; DG(22:1(13Z)/20:1(13Z)/0:0); Erucic acid; Glycerol; Glycerol 3-phosphate; Glycerone phosphate; Hydrogen Ion; MG(0:0/20:1(13Z)/0:0); MG(20:1(13Z)/0:0/0:0); Palmitic acid; Paullinic acid; TG(22:1(13Z)/20:1(13Z)/16:0); Water; an electron-transfer quinone; electron-transfer quinol

References
PMID 22303259, PMID 21477884, PMID 14756771, PMID 12586344